Glycine, serine, alanine, and threonine metabolism in Escherichia coli KTE66
Subsystem of AGORA2 Escherichia coli KTE66, a genome-scale metabolic model of Escherichia coli KTE66, version 2.01. It holds 22 reactions and 39 genes.

reaction | equation | compartment | EC | gene rule | PMID
aspartate kinase, irreversible | L-aspartate + ATP → 4-Phospho-L-aspartate + ADP | cytosol | - | 1182673.3.355.peg or 1182673.3.4747.peg or 1182673.3.4832.peg | -
aspartate-semialdehyde dehydrogenase | L-Aspartate 4-semialdehyde + Nicotinamide adenine dinucleotide phosphate + hydrogenphosphate ⇌ 4-Phospho-L-aspartate + proton + Nicotinamide adenine dinucleotide phosphate - reduced | cytosol | 1.2.1.11 | 1182673.3.2784_2.peg or 1182673.3.4218_2.peg | -
choline dehydrogenase | Choline + Nicotinamide adenine dinucleotide → betaine aldehyde + proton + Nicotinamide adenine dinucleotide - reduced | cytosol | 1.1.1.-, 1.1.1.1 | (WP_001558655.1 or A1U5_RS20335) or (A1U5_RS15855 or A1U5_RS20240 or A1U5_RS02830 or A1U5_RS22450 or WP_001362455.1 or WP_000061773.1 or WP_001058800.1 or A1U5_RS14575) | -
betaine-aldehyde dehydrogenase | betaine aldehyde + Water + Nicotinamide adenine dinucleotide → glycine betaine + 2 proton + Nicotinamide adenine dinucleotide - reduced | cytosol | 1.2.1.8 | A1U5_RS20330 | -
betaine-aldehyde dehydrogenase | betaine aldehyde + Water + Nicotinamide adenine dinucleotide phosphate → glycine betaine + 2 proton + Nicotinamide adenine dinucleotide phosphate - reduced | cytosol | 1.2.1.8 | A1U5_RS20330 | -
homoserine dehydrogenase (NADH) | L-homoserine + Nicotinamide adenine dinucleotide ⇌ L-Aspartate 4-semialdehyde + proton + Nicotinamide adenine dinucleotide - reduced | cytosol | 1.1.1.3 | 1182673.3.355_1.peg or 1182673.3.4747_1.peg | -
homoserine dehydrogenase (NADPH) | L-homoserine + Nicotinamide adenine dinucleotide phosphate ⇌ L-Aspartate 4-semialdehyde + proton + Nicotinamide adenine dinucleotide phosphate - reduced | cytosol | 1.1.1.3 | 1182673.3.355.peg or 1182673.3.4747.peg | -
homoserine kinase | ATP + L-homoserine → ADP + proton + O-phosphonato-L-homoserine(2-) | cytosol | 2.7.1.39 | 1182673.3.356_6.peg | -
Threonine Synthase | Water + O-phosphonato-L-homoserine(2-) → hydrogenphosphate + L-threonine | cytosol | 4.2.3.1 | 1182673.3.357.peg | -
Threonine aldolase | L-threonine → Acetaldehyde + Glycine | cytosol | - | 1182673.3.1286.peg | -
glycine-cleavage complex | Glycine + proton + Lipoylprotein → S-Aminomethyldihydrolipoylprotein + Carbon dioxide | cytosol | 1.4.4.2 | A1U5_RS06970 | -
glycine cleavage complex | S-Aminomethyldihydrolipoylprotein + 5,6,7,8-Tetrahydrofolate → Dihydrolipolprotein + 5,10-Methylenetetrahydrofolate + Ammonium | cytosol | 2.1.2.10 | (A1U5_RS06960 and A1U5_RS06965) or (WP_001028614.1 or A1U5_RS09335) | -
glycine-cleavage complex | Dihydrolipolprotein + Nicotinamide adenine dinucleotide → proton + Lipoylprotein + Nicotinamide adenine dinucleotide - reduced | cytosol | 1.8.1.4 | A1U5_RS21325 or (A1U5_RS06965 and A1U5_RS06970) or unknown genes and A1U5_RS06965) | -
Glycine Hydroxymethyltransferase, Reversible | L-serine + 5,6,7,8-Tetrahydrofolate ⇌ Glycine + Water + 5,10-Methylenetetrahydrofolate | cytosol | 2.1.2.1 | 1182673.3.3105.peg | -
glycine C-acetyltransferase | Acetyl-CoA + Glycine ⇌ L-2-amino-3-oxobutanoic acid + Coenzyme A | cytosol | 2.3.1.29 | 1182673.3.3771_5.peg or 1182673.3.4418_4.peg | -
L-threonine dehydrogenase | Nicotinamide adenine dinucleotide + L-threonine → L-2-amino-3-oxobutanoic acid + proton + Nicotinamide adenine dinucleotide - reduced | cytosol | 1.1.1.103 | 1182673.3.4417.peg | -
L-Threonine Deaminase | L-threonine → 2-Oxobutanoate + Ammonium | cytosol | 4.3.1.19 | 1182673.3.3911_2.peg or 1182673.3.4576_3.peg | -
O-carbamoyl-L-serine ammonia-lyase (decarboxylating; pyruvate-forming) | Water + proton + O-Carbamoyl-L-serine ⇌ Carbon dioxide + 2 Ammonium + Pyruvate | cytosol | - | WP_000626404.1 | -
3-Phospho-D-glycerateNAD+ 2-oxidoreductase | 3-Phospho-D-glycerate + Nicotinamide adenine dinucleotide ⇌ 3-phosphonatooxypyruvate(3-) + proton + Nicotinamide adenine dinucleotide - reduced | cytosol | 1.1.1.95 | 1182673.3.1443.peg | -
Phosphoserine Transaminase | 3-phosphonatooxypyruvate(3-) + L-glutamate → 2-Oxoglutarate + O-Phospho-L-serine | cytosol | 2.6.1.52 | 1182673.3.1323_2.peg | -
Phosphoserine Phosphatase (L-Serine) | Water + O-Phospho-L-serine → hydrogenphosphate + L-serine | cytosol | 3.1.3.3 | 1182673.3.329_4.peg | -
d_Serine deaminase | D-serine → Ammonium + Pyruvate | cytosol | 4.3.1.18 | WP_001559550.1 or A1U5_RS09950 | -

Genes: 1182673.3.2784_2.peg, 1182673.3.4218_2.peg, 1182673.3.355.peg, 1182673.3.4747.peg, 1182673.3.4832.peg, A1U5_RS20330, WP_001558655.1, A1U5_RS20335, A1U5_RS15855, A1U5_RS20240, A1U5_RS02830, A1U5_RS22450, WP_001362455.1, WP_000061773.1, WP_001058800.1, A1U5_RS14575, A1U5_RS06970, A1U5_RS06960, A1U5_RS06965, WP_001028614.1, A1U5_RS09335, A1U5_RS21325, 1182673.3.3105.peg, 1182673.3.3771_5.peg, 1182673.3.4418_4.peg, 1182673.3.355_1.peg, 1182673.3.4747_1.peg, 1182673.3.356_6.peg, WP_000626404.1, 1182673.3.1443.peg, 1182673.3.1323_2.peg, 1182673.3.329_4.peg, WP_001559550.1, A1U5_RS09950, 1182673.3.1286.peg, 1182673.3.4417.peg, 1182673.3.3911_2.peg, 1182673.3.4576_3.peg, 1182673.3.357.peg